One subsystem of wProt1 (hongzhonglu/digital_cell_course), a genome-scale metabolic model of Saccharomyces cerevisiae S288C: 3 reactions and 3 genes.
The model file names no subsystems; reactions are grouped by the subsystem or pathway that their identifiers have in BiGG, VMH, KEGG or MetaCyc, so a group may be only a fragment of its pathway.

1. 2-aceto-2-hydroxybutanoate synthase (arm)
   2-oxobutanoate + H+ + pyruvate => pmet_r_0016  (mitochondrion)
   Genes: (ILV6 and ILV2) or ILV2

2. 3-isopropylmalate dehydrogenase (No1)
   (2R,3S)-3-isopropylmalate + NAD + 3.06937e-05 prot_P04173 => (2S)-2-isopropyl-3-oxosuccinate + H+ + NADH  (cytoplasm)
   Genes: LEU2

3. acetolactate synthase (arm)
   H+ + 2 pyruvate => pmet_r_0097  (mitochondrion)
   Genes: (ILV6 and ILV2) or ILV2

Genes: ILV6, ILV2, LEU2

Subsystem: C5-Branched dibasic acid metabolism